Redox Metabolism in an organism or community that the file does not name
Subsystem of GCF_001421965 (apachecolab/GEM-Generation-Pipeline), a genome-scale metabolic model of an organism or community that the file does not name. It holds 3 reactions and 2 genes.
The model file names no subsystems; reactions are grouped by the subsystem or pathway that their identifiers have in BiGG, VMH, KEGG or MetaCyc, so a group may be only a fragment of its pathway.

reaction | equation | compartment | EC | gene rule | PMID
Aldehyde dehydrogenase  formaldehyde  NAD | Formaldehyde + H2O + NAD+ → Formate + 2 H+ + NADH | cytosol | 1.2.1.46 | WP_055994341.1 | -
CMCBTFL | Carboxymycobactin T (R=8 carbon, final carbon is carboxyl group) [cytosol] + Iron (Fe3+) [extracellular space] → Iron(III) chelated carboxymycobactin T (R=8 carbon, final carbon is carboxyl group) [cytosol] | several | - | WP_056000627.1 | -
CMCBTFU | Iron(III) chelated carboxymycobactin T (R=8 carbon, final carbon is carboxyl group) → Carboxymycobactin T (R=8 carbon, final carbon is carboxyl group) + Iron (Fe3+) + H+ | cytosol | - | WP_056000627.1 | -

Genes: WP_055994341.1, WP_056000627.1